One subsystem of AGORA2 Escherichia coli O104 H4 str H112180282, a genome-scale metabolic model of Escherichia coli O104 H4 str H112180282, version 2.01: 31 reactions and 32 genes.

- phosphate + Sucrose ⇌ D-Fructose + D-Glucose 1-phosphate in the cytosol. Glucosyltransferase IV, reversible (EC 2.4.1.-), encoded by WP_000810500.1.
- D-Arabinose 5-phosphate + H2O + Phosphoenolpyruvate ⇌ 3-Deoxy-D-manno-octulosonate 8-phosphate + phosphate in the cytosol. 3-deoxy-D-manno-octulosonic-acid 8-phosphate synthease, reversible (EC 2.5.1.55), encoded by I1C_RS0108765.
- H2O + 3-Deoxy-D-manno-octulosonate 8-phosphate → 3-Deoxy-D-manno-2-octulosonate + phosphate in the cytosol. 3-deoxy-manno-octulosonate-8-phosphatase (EC 3.1.3.45), encoded by I1C_RS0120495.
- CTP + 3-Deoxy-D-manno-2-octulosonate → CMP-3-deoxy-D-manno-octulosonate + Diphosphate in the cytosol. 3-deoxy-manno-octulosonate cytidylyltransferase (EC 2.7.7.38), encoded by (WP_000011590.1 or I1C_RS0106435) or (I1C_RS0109900 or WP_000922446.1 or I1C_RS0102450).
- CMP-3-deoxy-D-manno-octulosonate + KDO-lipid IV(A) ⇌ CMP + H+ + KDO(2)-lipid IV(A) in the cytosol. 3-deoxy-D-manno-octulosonic acid transferase (EC 2.4.99.13), no gene assigned.
- Dodecanoyl-ACP (n-C12:0ACP) + KDO(2)-lipid IV(A) → acyl carrier protein + KDO(2)-lipid IV(A) with laurate in the cytosol. Endotoxin Synthesis (lauroyl transferase) (EC 2.3.1.-), encoded by WP_000183365.1 or I1C_RS0108065 or I1C_RS0112705 or I1C_RS0115880 or I1C_RS0101050.
- KDO(2)-lipid IV(A) with laurate + Myristoyl-ACP (n-C14:0ACP) → acyl carrier protein + KDO(2)-lipid (A) in the cytosol. Endotoxin Synthesis (myristoyl transferase) (EC 2.3.1.-), no gene assigned.
- ADP-L-glycero-D-manno-heptose + KDO(2)-lipid (A) → ADP + H+ + heptosyl-kdo2-lipidA in the cytosol. heptosyltransferase I (LPS core synthesis) (EC 2.4.1.-), encoded by I1C_RS0122750.
- ADP-L-glycero-D-manno-heptose + heptosyl-kdo2-lipidA → ADP + H+ + heptosyl-heptosyl-kdo2-lipidA in the cytosol. heptosyltransferase II (LPS core synthesis) (EC 2.4.1.-), encoded by I1C_RS0122745.
- ATP + heptosyl-heptosyl-kdo2-lipidA → ADP + H+ + phospho-heptosyl-heptosyl-kdo2-lipidA in the cytosol. LPS heptose kinase I (LPS core synthesis) (EC 2.7.1.166), encoded by I1C_RS0122780.
- ADP-L-glycero-D-manno-heptose + phospho-heptosyl-heptosyl-kdo2-lipidA → ADP + H+ + heptosyl-phospho-heptosyl-heptosyl-kdo2-lipidA in the cytosol. heptosyltransferase III (LPS core synthesis) (EC 2.4.1.-), encoded by I1C_RS0122790.
- ATP + heptosyl-phospho-heptosyl-heptosyl-kdo2-lipidA → ADP + H+ + phospho-heptosyl-phospho-heptosyl-heptosyl-kdo2-lipidA in the cytosol. LPS heptose kinase II (LPS core synthesis) (EC 2.7.1.167), encoded by I1C_RS0122770.
- CMP-3-deoxy-D-manno-octulosonate + phospho-heptosyl-phospho-heptosyl-heptosyl-kdo2-lipidA → CMP + H+ + kdo-phospho-heptosyl-phospho-heptosyl-heptosyl-kdo2-lipidA in the cytosol. 3-deoxy-D-manno-octulosonic acid transferase III (LPS core biosynthesis) (EC 2.4.99.12), no gene assigned.
- dTDP-L-rhamnose + kdo-phospho-heptosyl-phospho-heptosyl-heptosyl-kdo2-lipidA → dTDP + H+ + inner core oligosaccharide lipid A (E coli) in the cytosol. rhamnosyltransferase I (LPS core biosynthesis) (EC 2.4.1.-), no gene assigned.
- inner core oligosaccharide lipid A (E coli) + UDPglucose → glucosyl-inner core oligosaccharide lipid A + H+ + UDP in the cytosol. glucosyltransferase I (LPS core synthesis) (EC 2.4.1.-), encoded by I1C_RS0122785.
- glucosyl-inner core oligosaccharide lipid A + UDPglucose → galactosyl-glucosyl-inner core oligosaccharide lipid A + H+ + UDP in the cytosol. galactosyltransferase I (LPS core synthesis) (EC 2.4.1.-), no gene assigned.
- galactosyl-glucosyl-inner core oligosaccharide lipid A + UDPglucose → glucosyl-galactosyl-glucosyl-inner core oligosaccharide lipid A + H+ + UDP in the cytosol. glucosyltransferase II (LPS core synthesis) (EC 2.4.1.-), encoded by I1C_RS0122775.
- glucosyl-galactosyl-glucosyl-inner core oligosaccharide lipid A + UDPglucose → glucosyl-glucosyl-galactosyl-glucosyl-inner core oligosaccharide lipid A + H+ + UDP in the cytosol. glucosyltransferase III (LPS core synthesis) (EC 2.4.1.-), no gene assigned.
- ADP-L-glycero-D-manno-heptose + glucosyl-glucosyl-galactosyl-glucosyl-inner core oligosaccharide lipid A → ADP + core oligosaccharide lipid A + H+ in the cytosol. heptosyltransferase IV (LPS core synthesis) (EC 2.4.1.56), encoded by I1C_RS0122760.
- CMP-3-deoxy-D-manno-octulosonate + 2,3,23-Tetrakis(beta-hydroxymyristoyl)-D-glucosaminyl-1,6-beta-D-glucosamine 1,4-bisphosphate → CMP + H+ + KDO-lipid IV(A) in the cytosol. 3-deoxy-D-manno-octulosonic acid transferase (EC 2.4.99.12), no gene assigned.
- Sedoheptulose 7-phosphate ⇌ D-Glycero-D-manno-heptose 7-phosphate in the cytosol. sedoheptulose 7-phosphate isomerase (reversible) (EC 5.3.1.-), no gene assigned.
- ATP + D-Glycero-D-manno-heptose 7-phosphate → ADP + D-Glycero-D-manno-heptose 1,7-bisphosphate + H+ in the cytosol. D-glycero-D-manno-heptose 7-phosphate kinase (EC 2.7.1.167, 2.7.7.70), no gene assigned.
- D-Glycero-D-manno-heptose 1,7-bisphosphate + H2O → D-Glycero-D-manno-heptose 1-phosphate + phosphate in the cytosol. D-glycero-D-manno-heptose 1,7-bisphosphate phosphatase (EC 3.1.3.82, 3.1.3.83), encoded by I1C_RS0102585 or WP_001299673.1.
- ATP + D-Glycero-D-manno-heptose 1-phosphate + H+ → ADP-D-glycero-D-manno-heptose + Diphosphate in the cytosol. D-glycero-D-manno-hepose 1-phosphate adenyltransferase (EC 2.7.1.167, 2.7.7.70), no gene assigned.
- ADP-D-glycero-D-manno-heptose → ADP-L-glycero-D-manno-heptose in the cytosol. ADP-D-glycero-D-manno-heptose epimerase (EC 5.1.3.20), encoded by I1C_RS0122740.
- dTDP-4-dehydro-6-deoxy-L-mannose(2-) + H+ + NADPH ⇌ dTDP-L-rhamnose + NADP+ in the cytosol. dTDP-4-dehydrorhamnose reductase, reversible (EC 1.1.1.133), no gene assigned.
- H2O + UDP-3-O-(3-hydroxytetradecanoyl)-N-acetylglucosamine → Acetate + UDP-3-O-(3-hydroxytetradecanoyl)-D-glucosamine in the cytosol. UDP-3-O-acetylglucosamine deacetylase (EC 3.5.1.108), encoded by I1C_RS0102070 or WP_000595482.1.
- (R)-3-Hydroxytetradecanoyl-[acyl-carrier protein] + UDP-3-O-(3-hydroxytetradecanoyl)-D-glucosamine → acyl carrier protein + H+ + UDP-2,3-bis(3-hydroxytetradecanoyl)glucosamine in the cytosol. UDP-3-O-(3-hydroxymyristoyl)glucosamine acyltransferase (EC 2.3.1.191), encoded by I1C_RS0102470.
- 2,3-Bis(3-hydroxytetradecanoyl)-beta-D-glucosaminyl 1-phosphate + UDP-2,3-bis(3-hydroxytetradecanoyl)glucosamine → H+ + Lipid A Disaccharide + UDP in the cytosol. Lipid A disaccaride synthase (EC 2.4.1.182), encoded by I1C_RS0102485 or WP_000139667.1.
- ATP + Lipid A Disaccharide → ADP + H+ + 2,3,23-Tetrakis(beta-hydroxymyristoyl)-D-glucosaminyl-1,6-beta-D-glucosamine 1,4-bisphosphate in the cytosol. Tetraacyldisaccharide 4kinase (EC 2.7.1.130), encoded by I1C_RS0106420 or WP_000570540.1.
- H2O + UDP-2,3-bis(3-hydroxytetradecanoyl)glucosamine → 2 H+ + 2,3-Bis(3-hydroxytetradecanoyl)-beta-D-glucosaminyl 1-phosphate + UMP in the cytosol. UDP-sugar hydrolase (EC 3.6.1.45), encoded by I1C_RS0104275.

Subsystem: Lipopolysaccharide biosynthesis